A KEGG organism pathway
Organism: Escherichia coli SMS-3-5 (environmental) (Prokaryotes > Bacteria > Enterobacteria > Escherichia) (part 7 of 10)
Projected from a reference pathway through KEGG orthologs, so not all of it need apply to this organism.

[Further reactions]
* Acyl-carrier protein <=> Pantetheine 4'-phosphate. Acyl-carrier protein + H2O <=> Pantetheine 4'-phosphate + Apo-[acyl-carrier protein] (R01623, EC 3.1.4.14). Catalysed by acyl carrier protein phosphodiesterase: acpH (EcSMS35_0436).
* Pantetheine 4'-phosphate <=> Dephospho-CoA. Dephospho-CoA + H2O <=> Pantetheine 4'-phosphate + AMP (R03036, EC 3.6.1.9). Catalysed by nucleoside triphosphate diphosphatase: EcSMS35_2919.
* Butanoyl-CoA <=> Acetoacetyl-CoA. Butanoyl-CoA + Acetoacetate <=> Butanoic acid + Acetoacetyl-CoA (R01365, EC 2.8.3.9). Catalysed by acetate CoA/acetoacetate CoA-transferase alpha subunit: pcaI (EcSMS35_2370); acetate CoA/acetoacetate CoA-transferase beta subunit: EcSMS35_2371.
* Acetoacetyl-CoA <=> Acetoacetate. Acetoacetyl-CoA + Acetate <=> Acetoacetate + Acetyl-CoA (R01359, EC 2.8.3.8). Catalysed by acetate CoA/acetoacetate CoA-transferase alpha subunit: pcaI; acetate CoA/acetoacetate CoA-transferase beta subunit: EcSMS35_2371; acetate CoA-transferase: pct (EcSMS35_1502).
* (S)-3-Hydroxybutanoyl-CoA <=> (R)-3-Hydroxybutanoyl-CoA (R03276, EC 5.1.2.3). Catalysed by 3-hydroxyacyl-CoA dehydrogenase / enoyl-CoA hydratase / 3-hydroxybutyryl-CoA epimerase: fadJ; 3-hydroxyacyl-CoA dehydrogenase / enoyl-CoA hydratase / 3-hydroxybutyryl-CoA epimerase / enoyl-CoA isomerase: fadB.
* 3-Oxopropanoate <=> beta-Alanine. beta-Alanine + 2-Oxoglutarate <=> 3-Oxopropanoate + L-Glutamate (R00908, EC 2.6.1.19). Catalysed by 4-aminobutyrate aminotransferase: gabT1; 4-aminobutyrate aminotransferase / (S)-3-amino-2-methylpropionate transaminase / 5-aminovalerate transaminase: gabT2.
* Propanoyl-CoA <=> Propanoyl phosphate. Propanoyl-CoA + Orthophosphate <=> Propanoyl phosphate + CoA (R00921, EC 2.3.1.8). Catalysed by phosphate acetyltransferase: pta.
* Propanoyl-CoA <=> (S)-Methylmalonyl-CoA. (S)-Methylmalonyl-CoA <=> Propanoyl-CoA + CO2 (R00923, EC 4.1.1.-). Catalysed by methylmalonyl-CoA decarboxylase: EcSMS35_3055.
* Propanoyl-CoA <=> 2-Methylacetoacetyl-CoA. Propanoyl-CoA + Acetyl-CoA <=> CoA + 2-Methylacetoacetyl-CoA (R00927, EC 2.3.1.16). Catalysed by acetyl-CoA acyltransferase: fadI, fadA.
* Propanoyl-CoA <=> Succinyl-CoA. Propanoyl-CoA + Succinate <=> Succinyl-CoA + Propanoate (R11773, EC 2.8.3.27). Catalysed by propionyl-CoA:succinyl-CoA transferase: EcSMS35_3057.
* 2,5-Dichloro-4-oxohex-2-enedioate <=> 2,5-Dichloro-carboxymethylenebut-2-en-4-olide. 2,5-Dichloro-carboxymethylenebut-2-en-4-olide + H2O <=> 2,5-Dichloro-4-oxohex-2-enedioate (R06835, EC 3.1.1.45). Catalysed by carboxymethylenebutenolidase: EcSMS35_3286, EcSMS35_4206.
* Fumarate <=> L-Aspartate. L-Aspartate <=> Fumarate + Ammonia (R00490, EC 4.3.1.1). Catalysed by aspartate ammonia-lyase: EcSMS35_1087, EcSMS35_1116, aspA (EcSMS35_4608).
* L-Glutamate <=> L-Glutamine. L-Glutamine + H2O <=> L-Glutamate + Ammonia (R00256, EC 3.5.1.2, 6.3.5.5). Catalysed by glutaminase: glsA1 (EcSMS35_0528), glsA2 (EcSMS35_1648); carbamoyl-phosphate synthase large subunit: carB; carbamoyl-phosphate synthase small subunit: carA.
* 2-Oxoglutaramate <=> 2-Oxoglutarate. 2-Oxoglutaramate + H2O <=> 2-Oxoglutarate + Ammonia (R00269, EC 3.5.1.3). Catalysed by omega-amidase: EcSMS35_0231.
* L-Glutamate <=> D-Glutamate (R00260, EC 5.1.1.3). Catalysed by glutamate racemase: murI (EcSMS35_4414).
* 2-Oxoglutarate <=> L-Glutamate. 2 L-Glutamate + NADP+ <=> L-Glutamine + 2-Oxoglutarate + NADPH + H+ (R00114, EC 1.4.1.13). Catalysed by glutamate synthase (NADPH) large chain: gltB; glutamate synthase (NADPH) small chain: gltD.
* L-Glutamate <=> (S)-1-Pyrroline-5-carboxylate. (S)-1-Pyrroline-5-carboxylate + NAD+ + 2 H2O <=> L-Glutamate + NADH + H+ (R00707, EC 1.2.1.88). Catalysed by RHH-type transcriptional regulator, proline utilization regulon repressor / proline dehydrogenase / delta 1-pyrroline-5-carboxylate dehydrogenase: putA.
* Glyoxylate <=> 2-Hydroxy-3-oxopropanoate. 2 Glyoxylate <=> 2-Hydroxy-3-oxopropanoate + CO2 (R00013, EC 4.1.1.47). Catalysed by tartronate-semialdehyde synthase: gcl (EcSMS35_0550), gcxC (EcSMS35_4866).
* 2-Hydroxy-3-oxopropanoate <=> 2-Dehydro-3-deoxy-D-glucarate. 2-Hydroxy-3-oxopropanoate + Pyruvate <=> 2-Dehydro-3-deoxy-D-glucarate (R03277, EC 4.1.2.20). Catalysed by 2-dehydro-3-deoxyglucarate aldolase: garL (EcSMS35_3421).
* Glyoxylate <=> Glycolate. Glycolate + NADP+ <=> Glyoxylate + NADPH + H+ (R00465, EC 1.1.1.79). Catalysed by glyoxylate/hydroxypyruvate/2-ketogluconate reductase: tkrA; glyoxylate/hydroxypyruvate reductase: EcSMS35_2100.
* (4R)-4-Hydroxy-2-oxoglutarate <=> L-erythro-4-Hydroxyglutamate. L-erythro-4-Hydroxyglutamate + 2-Oxoglutarate <=> (4R)-4-Hydroxy-2-oxoglutarate + L-Glutamate (R05052, EC 2.6.1.1). Catalysed by aspartate aminotransferase: aspC.
* L-erythro-4-Hydroxyglutamate <=> L-1-Pyrroline-3-hydroxy-5-carboxylate. L-1-Pyrroline-3-hydroxy-5-carboxylate + NAD+ + 2 H2O <=> L-erythro-4-Hydroxyglutamate + NADH + H+ (R04444, EC 1.2.1.88). Catalysed by RHH-type transcriptional regulator, proline utilization regulon repressor / proline dehydrogenase / delta 1-pyrroline-5-carboxylate dehydrogenase: putA.
* L-erythro-4-Hydroxyglutamate <=> L-1-Pyrroline-3-hydroxy-5-carboxylate. L-1-Pyrroline-3-hydroxy-5-carboxylate + NADP+ + 2 H2O <=> L-erythro-4-Hydroxyglutamate + NADPH + H+ (R04445, EC 1.2.1.88). Catalysed by RHH-type transcriptional regulator, proline utilization regulon repressor / proline dehydrogenase / delta 1-pyrroline-5-carboxylate dehydrogenase: putA.
* L-erythro-4-Hydroxyglutamate <=> L-4-Hydroxyglutamate semialdehyde. L-erythro-4-Hydroxyglutamate + NADH + H+ <=> L-4-Hydroxyglutamate semialdehyde + NAD+ + H2O (R05051, EC 1.2.1.88). Catalysed by RHH-type transcriptional regulator, proline utilization regulon repressor / proline dehydrogenase / delta 1-pyrroline-5-carboxylate dehydrogenase: putA.
* Glyoxylate <=> Glycolate. Glycolate + Acceptor <=> Glyoxylate + Reduced acceptor (R00476, EC 1.1.99.14). Catalysed by glycolate dehydrogenase FAD-linked subunit: glcD; glycolate dehydrogenase FAD-binding subunit: glcE; glycolate dehydrogenase iron-sulfur subunit: glcF.
* Glycolaldehyde <=> Glycolate. Glycolaldehyde + NAD+ + H2O <=> Glycolate + NADH + H+ (R01333, EC 1.2.1.21). Catalysed by lactaldehyde dehydrogenase / glycolaldehyde dehydrogenase: aldA (EcSMS35_1757).
* Pyridoxine <=> Pyridoxine phosphate. ATP + Pyridoxine <=> ADP + Pyridoxine phosphate (R01909, EC 2.7.1.35). Catalysed by pyridoxine kinase: pdxY (EcSMS35_1563), pdxK (EcSMS35_2574).
* Hydroxypyruvate <=> 2-Hydroxy-3-oxopropanoate (R01394, EC 5.3.1.22). Catalysed by hydroxypyruvate isomerase: hyi (EcSMS35_0551), gcxI (EcSMS35_4865).
* Glycine <=> L-2-Amino-3-oxobutanoic acid. Acetyl-CoA + Glycine <=> CoA + L-2-Amino-3-oxobutanoic acid (R00371, EC 2.3.1.29). Catalysed by glycine C-acetyltransferase: kbl (EcSMS35_3954).
* Glycine <=> L-Threonine. L-Threonine <=> Glycine + Acetaldehyde (R00751, EC 4.1.2.48). Catalysed by threonine aldolase: ltaE (EcSMS35_0899).
* L-Threonine <=> L-2-Amino-3-oxobutanoic acid. L-Threonine + NAD+ <=> L-2-Amino-3-oxobutanoic acid + NADH + H+ (R01465, EC 1.1.1.103). Catalysed by threonine 3-dehydrogenase: tdh (EcSMS35_3953).
* Ammonia <=> Hydroxylamine. Ammonia + NAD+ + H2O <=> Hydroxylamine + NADH + H+ (R00143, EC 1.7.99.1). Catalysed by hydroxylamine reductase: hcp (EcSMS35_0902).
* Ammonia <=> Carbamoyl phosphate. ATP + Ammonia + HCO3- <=> ADP + Carbamoyl phosphate + H2O (R00150, EC 2.7.2.2). Catalysed by carbamate kinase: EcSMS35_0353, arcC (EcSMS35_0566), EcSMS35_3007, EcSMS35_4199.
* Carbamoyl phosphate + Oxamate <=> Oxalureate. Carbamoyl phosphate + Oxamate <=> Orthophosphate + Oxalureate (R02937, EC 2.1.3.5). Catalysed by oxamate carbamoyltransferase subunit AllF: EcSMS35_0563, EcSMS35_4201.
* L-Aspartate <=> D-Aspartate (R00491, EC 5.1.1.13). Catalysed by aspartate racemase: EcSMS35_1090.
* Pyruvate <=> (S)-Lactate. (S)-Lactate + 2 Ferricytochrome c <=> Pyruvate + 2 Ferrocytochrome c + 2 H+ (R00196, EC 1.1.2.3). Catalysed by L-lactate dehydrogenase (cytochrome): lldD (EcSMS35_3942).
* Acetate <=> Acetyl adenylate. ATP + Acetate <=> Diphosphate + Acetyl adenylate (R00316, EC 6.2.1.1). Catalysed by acetyl-CoA synthetase: acsA.
* Acetyl adenylate <=> Acetyl-CoA. Acetyl adenylate + CoA <=> AMP + Acetyl-CoA (R00236, EC 6.2.1.1). Catalysed by acetyl-CoA synthetase: acsA.
* Acetaldehyde <=> Acetate. Acetaldehyde + NADP+ + H2O <=> Acetate + NADPH + H+ (R00711, EC 1.2.1.-). Catalysed by aldehyde dehydrogenase: aldB (EcSMS35_3915).
* Methylphosphonate <=> alpha-D-Ribose 1-methylphosphonate 5-triphosphate. ATP + Methylphosphonate <=> alpha-D-Ribose 1-methylphosphonate 5-triphosphate + Adenine (R10185, EC 2.7.8.37). Catalysed by alpha-D-ribose 1-methylphosphonate 5-triphosphate synthase subunit PhnL: phnL (EcSMS35_4562); alpha-D-ribose 1-methylphosphonate 5-triphosphate synthase subunit PhnI: phnI (EcSMS35_4565); alpha-D-ribose 1-methylphosphonate 5-triphosphate synthase subunit PhnH: phnH (EcSMS35_4566); alpha-D-ribose 1-methylphosphonate 5-triphosphate synthase subunit PhnG: phnG (EcSMS35_4567).
* alpha-D-Ribose 1-methylphosphonate 5-triphosphate <=> alpha-D-Ribose 1-methylphosphonate 5-phosphate. alpha-D-Ribose 1-methylphosphonate 5-triphosphate + H2O <=> alpha-D-Ribose 1-methylphosphonate 5-phosphate + Diphosphate (R10186, EC 3.6.1.63). Catalysed by alpha-D-ribose 1-methylphosphonate 5-triphosphate diphosphatase: phnM (EcSMS35_4561).
* alpha-D-Ribose 1-methylphosphonate 5-phosphate <=> alpha-D-Ribose 1,2-cyclic phosphate 5-phosphate. alpha-D-Ribose 1-methylphosphonate 5-phosphate + S-Adenosyl-L-methionine + Reduced acceptor <=> alpha-D-Ribose 1,2-cyclic phosphate 5-phosphate + Methane + L-Methionine + 5'-Deoxyadenosine + Acceptor (R10204, EC 4.7.1.1). Catalysed by alpha-D-ribose 1-methylphosphonate 5-phosphate C-P lyase: phnJ (EcSMS35_4564).
* alpha-D-Ribose 1,2-cyclic phosphate 5-phosphate <=> D-Ribose 1,5-bisphosphate. alpha-D-Ribose 1,2-cyclic phosphate 5-phosphate + H2O <=> D-Ribose 1,5-bisphosphate (R10205, EC 3.1.4.55). Catalysed by phosphoribosyl 1,2-cyclic phosphate phosphodiesterase: phnP (EcSMS35_4558).
* D-Ribose 1,5-bisphosphate <=> 5-Phospho-alpha-D-ribose 1-diphosphate. D-Ribose 1,5-bisphosphate + ATP <=> 5-Phospho-alpha-D-ribose 1-diphosphate + ADP (R06836, EC 2.7.4.23). Catalysed by ribose 1,5-bisphosphokinase: phnN (EcSMS35_4560).
* (S)-Lactate <=> Lactoyl-CoA. Lactoyl-CoA + Propanoate <=> (S)-Lactate + Propanoyl-CoA (R01449, EC 2.8.3.1). Catalysed by propionate CoA-transferase: EcSMS35_4678.
* (R)-Lactate <=> Methylglyoxal. (R)-Lactate <=> Methylglyoxal + H2O (R09796, EC 4.2.1.130). Catalysed by D-lactate dehydratase / protein deglycase: hchA (EcSMS35_1218).
* Methylglyoxal <=> Pyruvate. Methylglyoxal + NAD+ + H2O <=> Pyruvate + NADH + H+ (R00203, EC 1.2.1.22). Catalysed by lactaldehyde dehydrogenase / glycolaldehyde dehydrogenase: aldA.
* Acetyl phosphate <=> Acetate. Acetyl phosphate + H2O <=> Acetate + Orthophosphate (R00317, EC 3.6.1.7). Catalysed by acylphosphatase: EcSMS35_2149.
* Pyruvate <=> Acetyl-CoA. Acetyl-CoA + Formate <=> CoA + Pyruvate (R00212, EC 2.3.1.54). Catalysed by formate C-acetyltransferase: pflB2 (EcSMS35_2218), pflB1 (EcSMS35_3410).
* Pyruvate <=> (R)-Lactate. (R)-Lactate + NAD+ <=> Pyruvate + NADH + H+ (R00704, EC 1.1.1.28). Catalysed by D-lactate dehydrogenase (quinone): dld (EcSMS35_0911); D-lactate dehydrogenase: idhA (EcSMS35_1771).
* Pyruvate <=> L-Cysteine. L-Cysteine + H2O <=> Hydrogen sulfide + Pyruvate + Ammonia (R00782, EC 4.4.1.13). Catalysed by cysteine-S-conjugate beta-lyase: metC; cysteine-S-conjugate beta-lyase: malY, EcSMS35_2960.
* L-Cystine <=> Thiocysteine. L-Cystine + H2O <=> Pyruvate + Ammonia + Thiocysteine (R02408, EC 4.4.1.13). Catalysed by cysteine-S-conjugate beta-lyase: metC; cysteine-S-conjugate beta-lyase: malY, EcSMS35_2960.
* L-Cysteate <=> 3-Sulfopyruvate. L-Cysteate + 2-Oxoglutarate <=> 3-Sulfopyruvate + L-Glutamate (R02433, EC 2.6.1.1). Catalysed by aspartate aminotransferase: aspC.
* D-Alanine <=> D-Alanyl-D-alanine. ATP + 2 D-Alanine <=> ADP + Orthophosphate + D-Alanyl-D-alanine (R01150, EC 6.3.2.4). Catalysed by D-alanine-D-alanine ligase: ddlB (EcSMS35_0097), ddlA (EcSMS35_0410).
* Pyruvate <=> Mercaptopyruvate. Mercaptopyruvate + Thioredoxin <=> Hydrogen sulfide + Pyruvate + Thioredoxin disulfide (R03105, EC 2.8.1.2). Catalysed by thiosulfate/3-mercaptopyruvate sulfurtransferase: sseA (EcSMS35_2673).
* L-Cysteine <=> D-Cysteine (R00903, EC 5.1.1.10). Catalysed by amino-acid racemase: EcSMS35_2987.
* D-Cysteine <=> Pyruvate. D-Cysteine + H2O <=> Hydrogen sulfide + Ammonia + Pyruvate (R01874, EC 4.4.1.15). Catalysed by D-cysteine desulfhydrase: dcyD (EcSMS35_1263).
* Pyruvate <=> Acetate. Pyruvate + Ubiquinone + H2O <=> Acetate + Ubiquinol + CO2 (R03145, EC 1.2.5.1). Catalysed by pyruvate dehydrogenase (quinone): poxB (EcSMS35_0900).
* 3-Sulfinylpyruvate <=> 3-Sulfino-L-alanine. 3-Sulfino-L-alanine + 2-Oxoglutarate <=> 3-Sulfinylpyruvate + L-Glutamate (R02619, EC 2.6.1.1). Catalysed by aspartate aminotransferase: aspC.
* L-Cysteine + [Enzyme]-cysteine <=> [Enzyme]-S-sulfanylcysteine. [Enzyme]-cysteine + L-Cysteine <=> [Enzyme]-S-sulfanylcysteine + L-Alanine (R07460, EC 2.8.1.7). Catalysed by cysteine desulfurase: iscS (EcSMS35_2683).
* 3-Sulfino-L-alanine <=> Hypotaurine. 3-Sulfino-L-alanine <=> Hypotaurine + CO2 (R02466, EC 4.1.1.15). Catalysed by glutamate decarboxylase: gadA, gadB.
* Taurine <=> L-Cysteate. L-Cysteate <=> Taurine + CO2 (R01682, EC 4.1.1.15). Catalysed by glutamate decarboxylase: gadA, gadB.
* Pyruvate <=> (R)-Lactate. (R)-Lactate + Quinone <=> Pyruvate + Hydroquinone (R11591, EC 1.1.5.12). Catalysed by D-lactate dehydrogenase (quinone): dld.
* Mercaptopyruvate <=> L-Cysteine. L-Cysteine + 2-Oxoglutarate <=> Mercaptopyruvate + Glutamate (R00896, EC 2.6.1.1). Catalysed by aspartate aminotransferase: aspC.
* Methylglyoxal <=> Hydroxyacetone. Methylglyoxal + NADPH + H+ <=> Hydroxyacetone + NADP+ (R02528, EC 1.1.1.-). Catalysed by NADP-dependent alcohol dehydrogenase: yqhD (EcSMS35_3296).
* Methylglyoxal <=> Hydroxyacetone. Methylglyoxal + NADH + H+ <=> Hydroxyacetone + NAD+ (R10718, EC 1.1.1.-). Catalysed by methylglyoxal reductase: EcSMS35_1420.
* Phosphoenolpyruvate <=> Pyruvate. Nucleoside triphosphate + Pyruvate <=> NDP + Phosphoenolpyruvate (R02320, EC 2.7.1.40). Catalysed by pyruvate kinase: pykA, pykF.
* Oxaloacetate <=> L-Aspartate. L-Aspartate + H2O + Oxygen <=> Oxaloacetate + Ammonia + Hydrogen peroxide (R00357, EC 1.4.3.16). Catalysed by L-aspartate oxidase: nadB.
* 2-Oxoglutarate <=> Succinyl-CoA. 2-Oxoglutarate + CoA + NAD+ <=> Succinyl-CoA + CO2 + NADH + H+ (R08549, EC 1.2.1.105). Catalysed by 2-oxoglutarate dehydrogenase E1 component: sucA; dihydrolipoyl dehydrogenase: lpdA; 2-oxoglutarate dehydrogenase E2 component (dihydrolipoamide succinyltransferase): sucB.
* D-Glutamate <=> D-Glutamine. D-Glutamine + H2O <=> D-Glutamate + Ammonia (R01579, EC 3.5.1.2). Catalysed by glutaminase: glsA1, glsA2.
* L-Glutamine <=> D-Glutamine (R00579, EC 5.1.1.10). Catalysed by amino-acid racemase: EcSMS35_2987.
* 4-Hydroxybutanoic acid <=> Succinate semialdehyde. 4-Hydroxybutanoic acid + NAD+ <=> Succinate semialdehyde + NADH + H+ (R01644, EC 1.1.1.61). Catalysed by 4-hydroxybutyrate dehydrogenase / sulfolactaldehyde 3-reductase: EcSMS35_4267.
* 2-Hydroxy-2,4-pentadienoate <=> 2-Hydroxy-6-oxonona-2,4-diene-1,9-dioate. 2-Hydroxy-2,4-pentadienoate + Succinate <=> 2-Hydroxy-6-oxonona-2,4-diene-1,9-dioate + H2O (R02603, EC 3.7.1.14). Catalysed by 2-hydroxy-6-oxonona-2,4-dienedioate hydrolase: mhpC.
* 2-Methylprop-2-enoyl-CoA <=> (S)-3-Hydroxyisobutyryl-CoA. 2-Methylprop-2-enoyl-CoA + H2O <=> (S)-3-Hydroxyisobutyryl-CoA (R04224, EC 4.2.1.17). Catalysed by 3-hydroxyacyl-CoA dehydrogenase / enoyl-CoA hydratase / 3-hydroxybutyryl-CoA epimerase: fadJ; 3-hydroxyacyl-CoA dehydrogenase / enoyl-CoA hydratase / 3-hydroxybutyryl-CoA epimerase / enoyl-CoA isomerase: fadB.
* (S)-Methylmalonate semialdehyde <=> L-3-Aminoisobutanoate. L-3-Aminoisobutanoate + 2-Oxoglutarate <=> (S)-Methylmalonate semialdehyde + L-Glutamate (R04188, EC 2.6.1.22). Catalysed by 4-aminobutyrate aminotransferase / (S)-3-amino-2-methylpropionate transaminase / 5-aminovalerate transaminase: gabT2.
* (9Z,12Z,15Z)-Octadecatrienoic acid <=> Phosphatidylcholine. Phosphatidylcholine + H2O <=> 1-Acyl-sn-glycero-3-phosphocholine + (9Z,12Z,15Z)-Octadecatrienoic acid (R07859, EC 3.1.1.4). Catalysed by phospholipase A1/A2: pldA (EcSMS35_4188).
* (9Z,12Z,15Z)-Octadecatrienoic acid <=> Phosphatidylcholine. Phosphatidylcholine + H2O <=> 2-Acyl-sn-glycero-3-phosphocholine + (9Z,12Z,15Z)-Octadecatrienoic acid (R07860, EC 3.1.1.32). Catalysed by phospholipase A1/A2: pldA.
* D-Phenylalanine <=> Phenylpyruvate. D-Phenylalanine + H2O + Quinone <=> Phenylpyruvate + Ammonia + Hydroquinone (R01374, EC 1.4.5.1). Catalysed by D-amino-acid dehydrogenase: dadA (EcSMS35_1960).
* L-Phenylalanine <=> N-Acetyl-L-phenylalanine. Acetyl-CoA + L-Phenylalanine <=> CoA + N-Acetyl-L-phenylalanine (R00693, EC 2.3.1.53). Catalysed by L-phenylalanine/L-methionine N-acetyltransferase: EcSMS35_3725.
* L-Phenylalanine <=> 2-Phenylacetamide. L-Phenylalanine + Oxygen <=> 2-Phenylacetamide + CO2 (R00698, EC 1.11.1.21). Catalysed by catalase-peroxidase: katG (EcSMS35_4390).
* Mandelonitrile <=> Prunasin. Prunasin + H2O <=> Mandelonitrile + D-Glucose (R02558, EC 3.2.1.21). Catalysed by beta-glucosidase: bglX (EcSMS35_0912).
* Prunasin <=> Amygdalin. Prunasin + D-Glucose <=> Amygdalin + H2O (R02985, EC 3.2.1.21). Catalysed by beta-glucosidase: bglX.
* Quercetin <=> Isoquercitrin. Isoquercitrin + H2O <=> Quercetin + beta-D-Glucose (R13065, EC 3.2.1.21). Catalysed by beta-glucosidase: bglX.
* 4-Coumaryl alcohol <=> p-Hydroxyphenyl lignin (R04007, EC 1.11.1.21). Catalysed by catalase-peroxidase: katG.
* Coniferyl alcohol <=> Guaiacyl lignin (R02596, EC 1.11.1.21). Catalysed by catalase-peroxidase: katG.
* Sinapyl alcohol <=> Syringyl lignin (R03919, EC 1.11.1.21). Catalysed by catalase-peroxidase: katG.
* Itaconate <=> Itaconyl-CoA. ATP + Itaconate + CoA <=> ADP + Orthophosphate + Itaconyl-CoA (R02404, EC 6.2.1.5). Catalysed by succinyl-CoA synthetase alpha subunit: sucD; succinyl-CoA synthetase beta subunit: sucC.
* Glycerone phosphate <=> Methylglyoxal. Glycerone phosphate <=> Methylglyoxal + Orthophosphate (R01016, EC 4.2.3.3). Catalysed by methylglyoxal synthase: mgsA (EcSMS35_2156).
* D-Ribulose 5-phosphate <=> D-Ribulose. ATP + D-Ribulose <=> ADP + D-Ribulose 5-phosphate (R01526, EC 2.7.1.16). Catalysed by L-ribulokinase: araB (EcSMS35_0065).
* GTP <=> GMP. GTP + H2O <=> GMP + Diphosphate (R00426, EC 3.6.1.9). Catalysed by nucleoside triphosphate diphosphatase: EcSMS35_2919.
* GTP <=> Guanosine 3'-diphosphate 5'-triphosphate. ATP + GTP <=> AMP + Guanosine 3'-diphosphate 5'-triphosphate (R00429, EC 2.7.6.5). Catalysed by GTP pyrophosphokinase: relA (EcSMS35_2922); GTP diphosphokinase / guanosine-3',5'-bis(diphosphate) 3'-diphosphatase: spoT (EcSMS35_3985).
* Guanosine 3'-diphosphate 5'-triphosphate <=> Guanosine 3',5'-bis(diphosphate). Guanosine 3'-diphosphate 5'-triphosphate + H2O <=> Guanosine 3',5'-bis(diphosphate) + Orthophosphate (R03409, EC 3.6.1.11, 3.6.1.40). Catalysed by exopolyphosphatase / guanosine-5'-triphosphate,3'-diphosphate pyrophosphatase: ppx (EcSMS35_2650), gppA (EcSMS35_4143).
* Guanosine 3',5'-bis(diphosphate) <=> GDP. Guanosine 3',5'-bis(diphosphate) + H2O <=> GDP + Diphosphate (R00336, EC 3.1.7.2). Catalysed by GTP diphosphokinase / guanosine-3',5'-bis(diphosphate) 3'-diphosphatase: spoT.
* GDP <=> GTP. GTP + Pyruvate <=> GDP + Phosphoenolpyruvate (R00430, EC 2.7.1.40). Catalysed by pyruvate kinase: pykA, pykF.
* GTP <=> 3',5'-Cyclic GMP. GTP <=> 3',5'-Cyclic GMP + Diphosphate (R00434, EC 4.6.1.1). Catalysed by adenylate cyclase, class 1: cyaA (EcSMS35_4171).
* GMP <=> Guanosine. ATP + Guanosine <=> ADP + GMP (R01228, EC 2.7.1.73). Catalysed by inosine kinase: gsk (EcSMS35_0521).
* Guanine <=> GMP. GMP + Diphosphate <=> Guanine + 5-Phospho-alpha-D-ribose 1-diphosphate (R01229, EC 2.4.2.22, 2.4.2.8). Catalysed by hypoxanthine phosphoribosyltransferase: hpt (EcSMS35_0135); xanthine phosphoribosyltransferase: gpt (EcSMS35_0292).
* Xanthine <=> Xanthosine 5'-phosphate. Xanthosine 5'-phosphate + Diphosphate <=> Xanthine + 5-Phospho-alpha-D-ribose 1-diphosphate (R02142, EC 2.4.2.22, 2.4.2.8). Catalysed by hypoxanthine phosphoribosyltransferase: hpt; xanthine phosphoribosyltransferase: gpt.
* Xanthosine 5'-phosphate <=> Xanthosine. Xanthosine 5'-phosphate + H2O <=> Xanthosine + Orthophosphate (R02719, EC 3.1.3.5). Catalysed by 5'-nucleotidase: nagD; 5'/3'-nucleotidase: surE; 5'-nucleotidase / UDP-sugar diphosphatase: ushA.
* Xanthosine <=> Xanthine. Xanthosine + Orthophosphate <=> Xanthine + alpha-D-Ribose 1-phosphate (R02297, EC 2.4.2.1). Catalysed by purine-nucleoside phosphorylase: xapA; purine-nucleoside phosphorylase: deoD; purine/pyrimidine-nucleoside phosphorylase: EcSMS35_0421.
* dGTP <=> dGMP. dGTP + H2O <=> dGMP + Diphosphate (R01855, EC 3.6.1.-). Catalysed by XTP/dITP diphosphohydrolase: rdgB (EcSMS35_3096).
* dGTP <=> Deoxyguanosine. dGTP + H2O <=> Deoxyguanosine + Triphosphate (R01856, EC 3.1.5.1). Catalysed by dGTPase: dgt (EcSMS35_0172), EcSMS35_1305.
* Deoxyguanosine <=> dGMP. dGMP + H2O <=> Deoxyguanosine + Orthophosphate (R01968, EC 3.1.3.5, 3.1.3.89). Catalysed by 5'-nucleotidase: nagD; 5'/3'-nucleotidase: surE; 5'-deoxynucleotidase: yfbR (EcSMS35_2446); 5'-nucleotidase / UDP-sugar diphosphatase: ushA.
* Deoxyguanosine <=> Guanine. Deoxyguanosine + Orthophosphate <=> Guanine + 2-Deoxy-D-ribose 1-phosphate (R01969, EC 2.4.2.1). Catalysed by purine-nucleoside phosphorylase: xapA; purine-nucleoside phosphorylase: deoD.
* GTP <=> dGTP. GTP + Formate <=> dGTP + CO2 + H2O (R11633, EC 1.1.98.6). Catalysed by ribonucleoside-triphosphate reductase (formate): nrdD (EcSMS35_4718).
* Dihydrofolate <=> Folate. Dihydrofolate + NAD+ <=> Folate + NADH + H+ (R02235, EC 1.5.1.3). Catalysed by dihydrofolate reductase: folA; dihydrofolate reductase (trimethoprim resistance protein): dhfrV.
* Folate <=> Tetrahydrofolate. Tetrahydrofolate + 2 NAD+ <=> Folate + 2 NADH + 2 H+ (R00937, EC 1.5.1.3). Catalysed by dihydrofolate reductase: folA; dihydrofolate reductase (trimethoprim resistance protein): dhfrV.
* Tetrahydrofolate <=> 10-Formyltetrahydrofolate. 10-Formyltetrahydrofolate + H2O <=> Formate + Tetrahydrofolate (R00944, EC 3.5.1.10). Catalysed by formyltetrahydrofolate deformylase: purU (EcSMS35_1909).
* Folinic acid <=> 5,10-Methenyltetrahydrofolate. ATP + Folinic acid + H+ <=> ADP + Orthophosphate + 5,10-Methenyltetrahydrofolate (R02301, EC 6.3.3.2). Catalysed by 5-formyltetrahydrofolate cyclo-ligase: EcSMS35_3045.
* Tetrahydrofolate <=> 10-Formyltetrahydrofolate. L-Methionyl-tRNA + 10-Formyltetrahydrofolate <=> Tetrahydrofolate + N-Formylmethionyl-tRNA (R03940, EC 2.1.2.9). Catalysed by methionyl-tRNA formyltransferase: fmt (EcSMS35_3583).
* Tetrahydrofolate <=> 5,10-Methenyltetrahydrofolate. 5'-Phosphoribosylglycinamide + 5,10-Methenyltetrahydrofolate + H2O <=> 5'-Phosphoribosyl-N-formylglycinamide + Tetrahydrofolate (R04326, EC 2.1.2.2). Catalysed by phosphoribosylglycinamide formyltransferase 1: purN.
* Folate <=> Tetrahydrofolate. Tetrahydrofolate + 2 NADP+ <=> Folate + 2 NADPH + 2 H+ (R00940, EC 1.5.1.3). Catalysed by dihydrofolate reductase: folA; dihydrofolate reductase (trimethoprim resistance protein): dhfrV.
* Dihydrofolate <=> Folate. Dihydrofolate + NADP+ <=> Folate + NADPH + H+ (R02236, EC 1.5.1.3). Catalysed by dihydrofolate reductase: folA; dihydrofolate reductase (trimethoprim resistance protein): dhfrV.
* Hydrogen sulfide <=> Thiosulfate. Thiosulfate + Menaquinol <=> Sulfite + Hydrogen sulfide + Menaquinone (R10149, EC 1.8.5.5). Catalysed by thiosulfate reductase cytochrome b subunit: EcSMS35_1527.
* Thiosulfate <=> Sulfite. Thiosulfate + Cyanide ion <=> Sulfite + Thiocyanate (R01931, EC 2.8.1.1). Catalysed by thiosulfate/3-mercaptopyruvate sulfurtransferase: sseA; thiosulfate sulfurtransferase: glpE (EcSMS35_3705); thiosulfate sulfurtransferase: pspE (EcSMS35_1814).
* P1,P4-Bis(5'-adenosyl)tetraphosphate <=> ADP. P1,P4-Bis(5'-adenosyl)tetraphosphate + H2O <=> 2 ADP (R00125, EC 3.6.1.41). Catalysed by bis(5'-nucleosyl)-tetraphosphatase (symmetrical): EcSMS35_0053.
* AMP <=> Adenine. AMP + H2O <=> Adenine + D-Ribose 5-phosphate (R00182, EC 3.2.2.4). Catalysed by AMP nucleosidase: amn (EcSMS35_1143); pyrimidine/purine-5'-nucleotide nucleosidase: EcSMS35_2935.
* Adenosine <=> Adenine. Adenosine + Orthophosphate <=> Adenine + alpha-D-Ribose 1-phosphate (R01561, EC 2.4.2.1). Catalysed by purine-nucleoside phosphorylase: xapA; purine-nucleoside phosphorylase: deoD; purine-nucleoside/S-methyl-5'-thioadenosine phosphorylase / adenosine deaminase: EcSMS35_2747; purine/pyrimidine-nucleoside phosphorylase: EcSMS35_0421.
* AMP <=> Adenine. AMP + Diphosphate <=> Adenine + 5-Phospho-alpha-D-ribose 1-diphosphate (R00190, EC 2.4.2.7). Catalysed by adenine phosphoribosyltransferase: apt (EcSMS35_0512).
* ATP <=> AMP. ATP + H2O <=> AMP + Diphosphate (R00087, EC 3.6.1.9). Catalysed by nucleoside triphosphate diphosphatase: EcSMS35_2919.
* ATP <=> 3',5'-Cyclic AMP. ATP <=> 3',5'-Cyclic AMP + Diphosphate (R00089, EC 4.6.1.1). Catalysed by adenylate cyclase, class 1: cyaA.
* 3',5'-Cyclic AMP <=> AMP. 3',5'-Cyclic AMP + H2O <=> AMP (R00191, EC 3.1.4.53). Catalysed by 3',5'-cyclic-AMP phosphodiesterase: icc (EcSMS35_3327).
* dATP <=> dADP. dATP + Pyruvate <=> dADP + Phosphoenolpyruvate (R01138, EC 2.7.1.40). Catalysed by pyruvate kinase: pykA, pykF.
* dADP <=> dAMP. ATP + dAMP <=> ADP + dADP (R01547, EC 2.7.4.3). Catalysed by adenylate kinase: adk.
* dAMP <=> Deoxyadenosine. dAMP + H2O <=> Deoxyadenosine + Orthophosphate (R02088, EC 3.1.3.5, 3.1.3.89). Catalysed by 5'-nucleotidase: nagD; 5'/3'-nucleotidase: surE; 5'-deoxynucleotidase: yfbR; 5'-nucleotidase / UDP-sugar diphosphatase: ushA.
* Deoxyadenosine <=> Deoxyinosine. Deoxyadenosine + H2O <=> Deoxyinosine + Ammonia (R02556, EC 3.5.4.4). Catalysed by adenosine deaminase: add.
* Deoxyadenosine <=> Adenine. Deoxyadenosine + Orthophosphate <=> Adenine + 2-Deoxy-D-ribose 1-phosphate (R02557, EC 2.4.2.1). Catalysed by purine-nucleoside phosphorylase: xapA; purine-nucleoside phosphorylase: deoD.
* ATP <=> dATP. ATP + Formate <=> dATP + CO2 + H2O (R11634, EC 1.1.98.6). Catalysed by ribonucleoside-triphosphate reductase (formate): nrdD.
* Methanesulfonic acid <=> Sulfite. Methanesulfonic acid + Reduced FMN + Oxygen <=> FMN + Sulfite + H2O + Formaldehyde (R10206, EC 1.14.14.34, 1.14.14.5). Catalysed by FMN reductase: EcSMS35_2182; alkanesulfonate monooxygenase: ssuD (EcSMS35_2184).
* Dimethyl sulfide <=> Dimethyl sulfoxide. Dimethyl sulfide + Menaquinone + H2O <=> Dimethyl sulfoxide + Menaquinol (R09501, EC 1.8.5.3). Catalysed by anaerobic dimethyl sulfoxide reductase subunit A: dmsA (EcSMS35_2226); anaerobic dimethyl sulfoxide reductase subunit B: dmsB_2 (EcSMS35_2225); anaerobic dimethyl sulfoxide reductase subunit C: dmsC1 (EcSMS35_2224).
* L-Methionine <=> L-Methionine S-oxide. L-Methionine + Thioredoxin disulfide + H2O <=> L-Methionine S-oxide + Thioredoxin (R02025, EC 1.8.4.14). Catalysed by L-methionine (R)-S-oxide reductase: EcSMS35_1355.
* Cob(I)yrinate a,c diamide <=> Adenosyl cobyrinate a,c diamide. Cob(I)yrinate a,c diamide + ATP <=> Adenosyl cobyrinate a,c diamide + Triphosphate (R05220, EC 2.5.1.17). Catalysed by cob(I)alamin adenosyltransferase: cobO, btuR.
* 1-(5'-Phosphoribosyl)-5-amino-4-imidazolecarboxamide <=> 5-Amino-4-imidazolecarboxyamide. 1-(5'-Phosphoribosyl)-5-amino-4-imidazolecarboxamide + Diphosphate <=> 5-Amino-4-imidazolecarboxyamide + 5-Phospho-alpha-D-ribose 1-diphosphate (R04378, EC 2.4.2.7). Catalysed by adenine phosphoribosyltransferase: apt.
* IMP <=> Inosine. ATP + Inosine <=> ADP + IMP (R01131, EC 2.7.1.73). Catalysed by inosine kinase: gsk.
* Hypoxanthine <=> Adenine. Adenine + H2O <=> Hypoxanthine + Ammonia (R01244, EC 3.5.4.2). Catalysed by adenine deaminase: ade (EcSMS35_4030).

The pathway described above: Metabolic pathways - Escherichia coli SMS-3-5 (environmental)
KEGG pathway ecm01100
